One subsystem of EMBL GEMs Tamlana nanhaiensis FHC16, a genome-scale metabolic model of Tamlana nanhaiensis FHC16: 4 reactions and 3 genes.
The model file names no subsystems; reactions are grouped by the subsystem or pathway that their identifiers have in BiGG, VMH, KEGG or MetaCyc, so a group may be only a fragment of its pathway.

- DCMP + H+ + H2O <-> DUMP + Ammonium in the cytosol. DCMP deaminase (EC 3.5.4.12), encoded by WP_044627575.1.
- Cytidine + ITP -> CMP + H+ + IDP in the cytosol. ITP:cytidine 5'-phosphotransferase (EC 2.7.1.48), encoded by WP_044624781.1.
- H+ + IDP + Phosphoenolpyruvate -> ITP + Pyruvate in the cytosol. Pyruvate kinase(5) (EC 2.7.1.40), encoded by WP_044625452.1.
- ITP + Uridine -> H+ + IDP + UMP in the cytosol. Uridine kinase (ITP:Uridine) (EC 2.7.1.48), encoded by WP_044624781.1.

Subsystem: Pyrimidine metabolism